SRR9220794.asm1 (Gibbons-Lab/2021_microbiome_course_data): Glyoxylate and dicarboxylate metabolism
Organism: an organism or community that the file does not name
5 reactions and 11 genes.
The model file names no subsystems; reactions are grouped by the subsystem or pathway that their identifiers have in BiGG, VMH, KEGG or MetaCyc, so a group may be only a fragment of its pathway.

1. 2-dehydro-3-deoxy-phosphogluconate aldolase, EC 4.1.3.16, 4.1.3.42
   4 Hydroxy 2 oxoglutarate <=> Glyoxylate + Pyruvate  (cytosol)
   Genes: k141_133_18 or k141_224_16

2. Glyoxylate oxidase
   Glyoxylate + H2O + Nicotinamide adenine dinucleotide => 2 H+ + Nicotinamide adenine dinucleotide - reduced + Oxalate  (cytosol)
   Genes: k141_280_51

3. Glycolate oxidase, EC 1.1.3.15
   Glycolate + O2 => Glyoxylate + Hydrogen peroxide  (cytosol)
   Genes: k141_49_46 or (k141_49_44 and k141_49_45) or (k141_49_44 and k141_49_45 and k141_49_46)

4. (3R)-3-Hydroxybutanoyl-CoA hydro-lyase, EC 4.2.1.55
   (R)-3-Hydroxybutyryl-CoA <=> Crotonoyl-CoA + H2O  (cytosol)
   Genes: k141_311_33 or k141_311_34 or k141_311_75

5. Tartronate semialdehyde reductase (NADP)
   2-Hydroxy-3-oxopropanoate + H+ + Nicotinamide adenine dinucleotide phosphate - reduced => (R)-Glycerate + Nicotinamide adenine dinucleotide phosphate  (cytosol)
   Genes: k141_100_5 or k141_110_27

Genes: k141_133_18, k141_224_16, k141_280_51, k141_49_46, k141_49_44, k141_49_45, k141_311_33, k141_311_34, k141_311_75, k141_100_5, k141_110_27